A KEGG organism pathway
Organism: Escherichia coli O18:K1:H7 IHE3034 (ExPEC) (Prokaryotes > Bacteria > Enterobacteria > Escherichia)
The steps and any description are KEGG's general ones. This genome's genes are matched to them by orthology.

Genes:
* rpsA (ECOK1_0978): ribosomal protein S1 [K02945]
* rpsB (ECOK1_0170): ribosomal protein S2 [K02967]
* rpsC (ECOK1_3732): ribosomal protein S3 [K02982]
* rpsD (ECOK1_3715): ribosomal protein S4 [K02986]
* rpsE (ECOK1_3721): ribosomal protein S5 [K02988]
* rpsF (ECOK1_4714): ribosomal protein S6 [K02990]
* rpsG (ECOK1_3760): ribosomal protein S7 [K02992]
* rpsH (ECOK1_3724): ribosomal protein S8 [K02994]
* rpsI (ECOK1_3643): ribosomal protein S9 [K02996]
* rpsJ (ECOK1_3739): ribosomal protein S10 [K02946]
* rpsK (ECOK1_3716): ribosomal protein S11 [K02948]
* rpsL (ECOK1_3761): ribosomal protein S12 [K02950]
* rpsM (ECOK1_3717): ribosomal protein S13p [K02952]
* rpsN (ECOK1_3725): ribosomal protein S14p [K02954]
* rpsO (ECOK1_3586): ribosomal protein S15 [K02956]
* rpsP (ECOK1_2954): ribosomal protein S16 [K02959]
* rpsQ (ECOK1_3729): ribosomal protein S17 [K02961]
* rpsR (ECOK1_4715): ribosomal protein S18 [K02963]
* rpsS (ECOK1_3734): ribosomal protein S19 [K02965]
* rpsT (ECOK1_0020): ribosomal protein S20 [K02968]
* rpsU (ECOK1_3496): ribosomal protein S21 [K02970]
* rplA (ECOK1_4460): ribosomal protein L1 [K02863]
* rplB (ECOK1_3735): ribosomal protein L2 [K02886]
* rplC (ECOK1_3738): ribosomal protein L3 [K02906]
* rplD (ECOK1_3737): ribosomal protein L4 [K02926]
* rplE (ECOK1_3726): ribosomal protein L5 [K02931]
* rplF (ECOK1_3723): ribosomal protein L6 [K02933]
* rplL (ECOK1_4462): ribosomal protein L7/L12 [K02935]
* rplI (ECOK1_4716): ribosomal protein L9 [K02939]
* rplJ (ECOK1_4461): ribosomal protein L10 [K02864]
* rplK (ECOK1_4459): ribosomal protein L11 [K02867]
* rplM (ECOK1_3644): ribosomal protein L13 [K02871]
* rplN (ECOK1_3728): ribosomal protein L14 [K02874]
* rplO (ECOK1_3719): ribosomal protein L15 [K02876]
* rplP (ECOK1_3731): ribosomal protein L16 [K02878]
* rplQ (ECOK1_3713): ribosomal protein L17 [K02879]
* rplR (ECOK1_3722): ribosomal protein L18 [K02881]
* rplS (ECOK1_2951): ribosomal protein L19 [K02884]
* rplT (ECOK1_1836): ribosomal protein L20 [K02887]
* rplU (ECOK1_3607): ribosomal protein L21 [K02888]
* rplV (ECOK1_3733): ribosomal protein L22 [K02890]
* rplW (ECOK1_3736): ribosomal protein L23 [K02892]
* rplX (ECOK1_3727): ribosomal protein L24 [K02895]
* rplY (ECOK1_2420): ribosomal L25p family [K02897]
* rpmA (ECOK1_3606): ribosomal protein L27 [K02899]
* rpmB (ECOK1_4078): ribosomal protein L28 [K02902]
* rpmC (ECOK1_3730): ribosomal protein L29 [K02904]
* rpmD (ECOK1_3720): ribosomal protein L30 [K02907]
* rpmE2 (ECOK1_0283): 50S ribosomal protein L31 type B [K02909]
* rpmE (ECOK1_4404): 50S ribosomal protein L31 [K02909]
* rpmF (ECOK1_1196): ribosomal protein L32 [K02911]
* rpmG (ECOK1_4077): ribosomal protein L33 [K02913]
* rpmH (ECOK1_4152): ribosomal protein L34 [K02914]
* rpmI (ECOK1_1837): ribosomal protein L35 [K02916]
* rpmJ (ECOK1_0282): ribosomal protein L36 [K02919]
* rrsA (ECOK1_0203): 16S ribosomal RNA [K01977]
* rrsC (ECOK1_3698): 16S ribosomal RNA [K01977]
* rrsB (ECOK1_2936): 16S ribosomal RNA [K01977]
* rrsF (ECOK1_4444): 16S ribosomal RNA [K01977]
* rrsG (ECOK1_4484): 16S ribosomal RNA [K01977]
* rrsD (ECOK1_4205): 16S ribosomal RNA [K01977]
* rrsE (ECOK1_4320): 16S ribosomal RNA [K01977]
* rrlD (ECOK1_4207): 23S ribosomal RNA [K01980]
* rrlG (ECOK1_4486): 23S ribosomal RNA [K01980]
* rrlF (ECOK1_4446): 23S ribosomal RNA [K01980]
* rrlE (ECOK1_4323): 23S ribosomal RNA [K01980]
* rrlC (ECOK1_3695): 23S ribosomal RNA [K01980]
* rrlA (ECOK1_0206): 23S ribosomal RNA [K01980]
* rrlB (ECOK1_2934): 23S ribosomal RNA [K01980]
* rrfA (ECOK1_0207): 5S ribosomal RNA [K01985]
* rrfD (ECOK1_4208): 5S ribosomal RNA [K01985]
* rrfB (ECOK1_2933): 5S ribosomal RNA [K01985]
* rrfG (ECOK1_4487): 5S ribosomal RNA [K01985]
* rrfE (ECOK1_4324): 5S ribosomal RNA [K01985]
* rrfC (ECOK1_3694): 5S ribosomal RNA [K01985]
* rrfF (ECOK1_4447): 5S ribosomal RNA [K01985]

This pathway is Ribosome - Escherichia coli O18:K1:H7 IHE3034 (ExPEC).
KEGG pathway eih03010
Class: Genetic Information Processing > Translation
